One subsystem of Model Exported from COBRA Toolbox (CarolinSchulte/bacteroid-metabolism), a genome-scale metabolic model of an organism or community that the file does not name: 44 reactions and 51 genes.

reaction | equation | compartment | EC | gene rule | PMID
NAD-dependent malic enzyme (dme) | NAD + L-Malate -> NADH + CO2 + Pyruvate | cytosol_0 | 1.1.1.39 | RL_RS13790 | -
pyruvate dehydrogenase complex E1 - thiamine diphosphate acetaldehyde transferase | Pyruvate + TPP + H+ -> CO2 + 2-Hydroxyethyl-ThPP | cytosol_0 | 2.2.1.6 | RL_RS11605 and RL_RS11610 | -
pyruvate dehydrogenase complex E1 - pyruvate dehydrogenase | Lipoamide + 2-Hydroxyethyl-ThPP <-> TPP + S-Acetyldihydrolipoamide | cytosol_0 | 1.2.4.1 | RL_RS11605 and RL_RS11610 | -
2-oxoglutarate dehydrogenase E1 component - reaction 1 | 2-Oxoglutarate + TPP + H+ -> CO2 + 3-Carboxy-1-hydroxypropyl-ThPP | cytosol_0 | 1.2.4.2 | RL_RS22870 | -
2-oxoglutarate dehydrogenase E1 component - reaction 2 | Lipoamide + 3-Carboxy-1-hydroxypropyl-ThPP -> TPP + S-Succinyldihydrolipoamide | cytosol_0 | 1.2.4.2 | RL_RS22870 | -
2-oxoglutarate dehydrogenase E2 component | Succinyl-CoA + Dihydrolipoamide <-> CoA + S-Succinyldihydrolipoamide | cytosol_0 | 2.3.1.61 | RL_RS22860 | -
pyruvate dehydrogenase complex E2 - dihydrolipoyl transacetylase | Acetyl-CoA + Dihydrolipoamide <-> CoA + S-Acetyldihydrolipoamide | cytosol_0 | 2.3.1.12 | RL_RS11615 | -
pyruvate carboxylase | ATP + Pyruvate + H2CO3 -> ADP + Phosphate + Oxaloacetate + H+ | cytosol_0 | 6.4.1.1 | RL_RS23885 | -
phosphoenolpyruvate carboxykinase | ATP + Oxaloacetate -> ADP + CO2 + Phosphoenolpyruvate | cytosol_0 | 4.1.1.49 | RL_RS00185 | -
pyruvate kinase | ADP + Phosphoenolpyruvate + H+ -> ATP + Pyruvate | cytosol_0 | 2.7.1.40 | RL_RS20955 | -
2-dehydro-3-deoxy-D-gluconate-6-phosphate D-glyceraldehyde-3-phosphate-lyase | 2-Keto-3-deoxy-6-phosphogluconate <-> Pyruvate + Glyceraldehyde3-phosphate | cytosol_0 | 4.2.1.14 | RL_RS21465 | -
triose phosphate isomerase | Glyceraldehyde3-phosphate <-> Glycerone-phosphate | cytosol_0 | 5.3.1.1 | RL_RS12945 or RL_RS33970 | -
fructose bisphosphate aldolase | D-fructose-1,6-bisphosphate <-> Glycerone-phosphate + Glyceraldehyde3-phosphate | cytosol_0 | 4.1.2.13 | RL_RS20705 or RL_RS33070 | -
glyceraldehyde 3-phosphate dehydrogenase | NAD + Phosphate + Glyceraldehyde3-phosphate <-> NADH + H+ + 1,3-Bisphospho-D-glycerate | cytosol_0 | 1.2.1.12 | RL_RS20675 | -
phosphoglycerate kinase | ATP + 3-Phosphoglycerate <-> ADP + 1,3-Bisphospho-D-glycerate | cytosol_0 | 2.7.2.3 | RL_RS20700 | -
transketolase - erythrulose-4-phosphate xylulose-5-phosphate | D-fructose-6-phosphate + Glyceraldehyde3-phosphate <-> D-Xylulose5-phosphate + D-Erythrose4-phosphate | cytosol_0 | 2.2.1.1 | RL_RS20670 | -
ribulose-5-phosphate epimerase | D-Ribulose5-phosphate <-> D-Xylulose5-phosphate | cytosol_0 | 5.1.3.1 | RL_RS13395 | -
transketolase - ribose-5-phosphate xylulose-5-phosphate | Glyceraldehyde3-phosphate + Sedoheptulose7-phosphate <-> ribose-5-phosphate + D-Xylulose5-phosphate | cytosol_0 | 2.2.1.1 | RL_RS20670 | -
ribose-5-phosphate isomerase | ribose-5-phosphate <-> D-Ribulose5-phosphate | cytosol_0 | 5.3.1.6 | RL_RS13935 or RL_RS33975 | -
transaldolase | Glyceraldehyde3-phosphate + Sedoheptulose7-phosphate <-> D-fructose-6-phosphate + D-Erythrose4-phosphate | cytosol_0 | 2.2.1.2 | RL_RS21670 | -
Pyrophosphate:D-fructose-6-phosphate 1-phosphotransferase | PPi + D-fructose-6-phosphate <-> Phosphate + H+ + D-fructose-1,6-bisphosphate | cytosol_0 | 2.7.1.90 | RL_RS17105 | -
glucose-6-phosphate isomerase - reaction 1 | beta-D-Glucose 6-phosphate <-> D-fructose-6-phosphate | cytosol_0 | 5.3.1.9 | RL_RS02635 | -
D-fructose 6-phosphotransferase | ATP + D-Fructose <-> ADP + H+ + D-fructose-6-phosphate | cytosol_0 | 2.7.1.1 | RL_RS02625 and RL_RS25550 | -
phosphopyruvate hydratase - enolase | 2-Phospho-D-glycerate <-> H2O + Phosphoenolpyruvate | cytosol_0 | 4.2.1.11 | RL_RS11595 | -
NAD-dependent malate dehydrogenase | NAD + L-Malate <-> NADH + Oxaloacetate + H+ | cytosol_0 | 1.1.1.37 | RL_RS22890 | -
citrate synthase | H2O + Acetyl-CoA + Oxaloacetate -> CoA + H+ + Citrate | cytosol_0 | 2.3.3.1 | RL_RS11570 | -
citrate hydroxymutase | Citrate <-> Isocitrate | cytosol_0 | 4.2.1.3 | RL_RS23365 | -
isocitrate dehydrogenase- reaction 1 | NADP + Isocitrate <-> NADPH + H+ + Oxalosuccinate | cytosol_0 | 1.1.1.42 | RL_RS13585 | -
isocitrate dehydrogenase- reaction 2 | H+ + Oxalosuccinate -> CO2 + 2-Oxoglutarate | cytosol_0 | 1.1.1.42 | RL_RS13585 | -
NADP-dependent malic enzyme (tme) | NADP + L-Malate -> NADPH + CO2 + Pyruvate | cytosol_0 | 1.1.1.40 | RL_RS02125 | -
succinate-CoA synthetase | ATP + CoA + Succinate <-> ADP + Phosphate + Succinyl-CoA | cytosol_0 | 6.2.1.5 | RL_RS22875 and RL_RS22885 | -
succinate dehydrogenase | FAD + Succinate <-> Fumarate + FADH2 | cytosol_0 | 1.3.5.1 | RL_RS22910 and RL_RS22920 and RL_RS22925 and RL_RS22915 | -
fumarate hydratase | L-Malate <-> H2O + Fumarate | cytosol_0 | 4.2.1.2 | RL_RS13950 or RL_RS13960 | -
glucose-1-phosphate phosphomutase | Glucose-1-phosphate <-> D-glucose-6-phosphate | cytosol_0 | 5.4.2.2 | RL_RS21240 | -
glucose-6-phosphate 1-dehydrogenase | NADP + D-glucose-6-phosphate <-> NADPH + H+ + 6-phospho-D-glucono-1-5-lactone | cytosol_0 | 1.1.1.49 | RL_RS03945 | -
phosphogluconolactonase | H2O + 6-phospho-D-glucono-1-5-lactone -> H+ + 6-Phospho-D-gluconate | cytosol_0 | 3.1.1.31 | RL_RS03940 | -
6-Phospho-D-gluconate:NADP+ 2-oxidoreductase (decarboxylating) | NADP + 6-Phospho-D-gluconate -> NADPH + CO2 + D-Ribulose5-phosphate | cytosol_0 | 1.1.1.44 | RL_RS14495 or RL_RS20625 | -
phosphogluconate dehydratase | 6-Phospho-D-gluconate -> H2O + 2-Keto-3-deoxy-6-phosphogluconate | cytosol_0 | 4.2.1.12 | RL_RS03935 | -
glucose-6-phosphate isomerase - reaction 2 | D-glucose-6-phosphate <-> beta-D-Glucose 6-phosphate | cytosol_0 | 5.1.3.15 | RL_RS02635 | -
D-glucose 6-phosphotransferase | ATP + D-Glucose <-> ADP + H+ + D-glucose-6-phosphate | cytosol_0 | 2.7.1.1 | RL_RS00960 | -
phosphoglycerate mutase | 2-Phospho-D-glycerate <-> 3-Phosphoglycerate | cytosol_0 | 5.4.2.11 | RL_RS00945 | -
pyruvate dehydrogenase complex E3 - dihydrolipoamide dehydrogenase | NAD + Dihydrolipoamide <-> NADH + H+ + Lipoamide | cytosol_0 | 1.8.1.4 | RL_RS11630 | -
2-oxoglutarate dehydrogenase E3 component | NAD + Dihydrolipoamide <-> NADH + H+ + Lipoamide | cytosol_0 | 1.8.1.4 | RL_RS22840 | -
sucrose hydrolase | H2O + Sucrose -> D-Glucose + D-Fructose | cytosol_0 | 3.2.1.48 | RL_RS03920 or RL_RS35695 | -

Subsystem: Central carbon metabolism